ModelinRefCondition_4ahmmp (SystemsBioinformatics/cbmpy): Arginine and proline metabolism
Organism: an organism or community that the file does not name
34 reactions.
The model file names no subsystems; reactions are grouped by the subsystem or pathway that their identifiers have in BiGG, VMH, KEGG or MetaCyc, so a group may be only a fragment of its pathway.

- 2 H+ + Nicotinamide adenine dinucleotide phosphate - reduced + L-1-Pyrroline-3-hydroxy-5-carboxylate <=> Nicotinamide adenine dinucleotide phosphate + trans-4-Hydroxy-L-proline in the cytosol. L-hydroxyproline reductase (NADP) (EC 1.5.1.12, 1.5.1.2), no gene assigned.
- 2 H+ + Nicotinamide adenine dinucleotide - reduced + L-1-Pyrroline-3-hydroxy-5-carboxylate <=> Nicotinamide adenine dinucleotide + trans-4-Hydroxy-L-proline in the cytosol. L-hydroxyproline reductase (NAD) (EC 1.5.1.12, 1.5.1.2), no gene assigned.
- O2 + L-Proline + 2-Oxoglutarate <=> Succinate + CO2 + trans-4-Hydroxy-L-proline in the cytosol. L-Proline,2-oxoglutarate:oxygen oxidoreductase (4-hydroxylating) (ER) (EC 1.14.11, 1.14.11.2), no gene assigned.
- ATP + CO2 + Ammonium => ADP + 2 H+ + Carbamoyl phosphate in the cytosol. Carbamate kinase, no gene assigned.
- Carbamoyl phosphate + Ornithine <=> H+ + Phosphate + L-Citrulline in the cytosol. ornithine carbamoyltransferase (EC 2.1.3.3), no gene assigned.
- ATP + L-Aspartate + L-Citrulline => H+ + Diphosphate + AMP + N(omega)-(L-Arginino)succinate in the cytosol. argininosuccinate synthase (EC 6.3.4.5), no gene assigned.
- N(omega)-(L-Arginino)succinate <=> Fumarate + L-Arginine in the cytosol. argininosuccinate lyase (EC 4.3.2.1), no gene assigned.
- H+ + L-Arginine => CO2 + Agmatine in the cytosol. arginine decarboxylase (EC 4.1.1.19), no gene assigned.
- H2O + Agmatine => Putrescine + Urea in the cytosol. agmatinase (EC 3.5.3.11), no gene assigned.
- Putrescine + S-Adenosylmethioninamine => H+ + 5-Methylthioadenosine + Spermidine in the cytosol. spermidine synthase (EC 2.5.1.16), no gene assigned.
- Phosphate + 5-Methylthioadenosine => Adenine + 5-Methylthio-5-deoxy-D-ribose 1-phosphate in the cytosol. 5'-methylthioadenosine phosphorylase (EC 2.4.2.28), no gene assigned.
- 5-Methylthio-5-deoxy-D-ribose 1-phosphate => 5-Methylthio-5-deoxy-D-ribulose 1-phosphate in the cytosol. 5-methylthioribose-1-phosphate isomerase (EC 5.3.1.23), no gene assigned.
- H2O + 4-Guanidinobutanamide => Ammonium + 4-Guanidinobutanoate in the cytosol. amidase (EC 3.5.1.4), no gene assigned.
- 4-Guanidinobutanal + Nicotinamide adenine dinucleotide + H2O <=> 4-Guanidinobutanoate + Nicotinamide adenine dinucleotide - reduced + H+ in the cytosol. 4 Guanidinobutanoate (EC 1.2.1.54), no gene assigned.
- 4-Guanidinobutanoate + H2O => 4-Aminobutanoate + Urea in the cytosol. 4-Guanidinobutanoate amidinohydrolase (EC 3.5.3.7), no gene assigned.
- 4-Aminobutanoate + 2-Oxoglutarate => L-Glutamate + Succinic semialdehyde in the cytosol. 4-aminobutyrate transaminase (EC 2.6.1.19), no gene assigned.
- Acetyl-CoA + L-Glutamate => H+ + N-Acetyl-L-glutamate + Coenzyme A in the cytosol. N-acetylglutamate synthase (EC 2.3.1.1), no gene assigned.
- ATP + N-Acetyl-L-glutamate => ADP + N-Acetyl-L-glutamyl 5-phosphate in the cytosol. acetylglutamate kinase (EC 2.7.2.8), no gene assigned.
- Nicotinamide adenine dinucleotide phosphate + Phosphate + N-Acetyl-L-glutamate 5-semialdehyde <=> H+ + Nicotinamide adenine dinucleotide phosphate - reduced + N-Acetyl-L-glutamyl 5-phosphate in the cytosol. N-acetyl-g-glutamyl-phosphate reductase (EC 1.2.1.38), no gene assigned.
- N2-Acetyl-L-ornithine + 2-Oxoglutarate <=> L-Glutamate + N-Acetyl-L-glutamate 5-semialdehyde in the cytosol. acetylornithine transaminase (EC 2.6.1.11), no gene assigned.
- ATP + L-Glutamate => ADP + L-Glutamate 5-phosphate in the cytosol. glutamate 5-kinase (EC 2.7.2.11), no gene assigned.
- H+ + Nicotinamide adenine dinucleotide phosphate - reduced + L-Glutamate 5-phosphate => Nicotinamide adenine dinucleotide phosphate + Phosphate + L-Glutamate 5-semialdehyde in the cytosol. glutamate-5-semialdehyde dehydrogenase (EC 1.2.1.41), no gene assigned.
- L-Glutamate 5-semialdehyde => H+ + H2O + 1-Pyrroline-5-carboxylate in the cytosol. L-glutamate 5-semialdehyde dehydratase (spontaneous), no gene assigned.
- 2 H+ + Nicotinamide adenine dinucleotide phosphate - reduced + 1-Pyrroline-5-carboxylate => Nicotinamide adenine dinucleotide phosphate + L-Proline in the cytosol. pyrroline-5-carboxylate reductase(nadph) (EC 1.5.1.2), no gene assigned.
- Flavin adenine dinucleotide oxidized [cytosol] + L-Proline [cytosol] => H+ [cytosol] + FADH2 [extracellular space] + 1-Pyrroline-5-carboxylate [cytosol]. Proline dehydrogenase (EC 1.5.-.-, 1.5.99.8), no gene assigned.
- Nicotinamide adenine dinucleotide + 2 H2O + 1-Pyrroline-5-carboxylate => H+ + Nicotinamide adenine dinucleotide - reduced + L-Glutamate in the cytosol. 1-pyrroline-5-carboxylate dehydrogenase (EC 1.2.1.88, 1.5.1.12), no gene assigned.
- 2 H+ + Nicotinamide adenine dinucleotide - reduced + 1-Pyrroline-5-carboxylate => Nicotinamide adenine dinucleotide + L-Proline in the cytosol. pyrroline-5-carboxylate reductase(nadh) (EC 1.5.1.2, 1.5.99.8), no gene assigned.
- Nicotinamide adenine dinucleotide + H2O + N4-Acetylaminobutanal => 2 H+ + Nicotinamide adenine dinucleotide - reduced + 4-Acetamidobutanoate in the cytosol. N4-Acetylaminobutanal_NAD+ oxidoreductase (EC 1.2.1.3), no gene assigned.
- 2-Oxoglutarate + Ornithine => L-Glutamate + L-Glutamate 5-semialdehyde in the cytosol. ornithine transaminase (EC 2.6.1.13), no gene assigned.
- Nicotinamide adenine dinucleotide + H2O + 4-Aminobutanal => 2 H+ + Nicotinamide adenine dinucleotide - reduced + 4-Aminobutanoate in the cytosol. Aminobutyraldehyde dehydrogenase (EC 1.2.1.-, 1.2.1.19, 1.2.1.3), no gene assigned.
- H+ + S-Adenosyl-L-methionine => CO2 + S-Adenosylmethioninamine in the cytosol. adenosylmethionine decarboxylase (EC 4.1.1.50), no gene assigned.
- 2 ATP + H2O + Bicarbonate + L-Glutamine => 2 ADP + 2 H+ + Phosphate + L-Glutamate + Carbamoyl phosphate in the cytosol. carbamoyl-phosphate synthase (glutamine-hydrolysing) (EC 6.3.5.5), no gene assigned.
- Nicotinamide adenine dinucleotide + 2 H2O + L-1-Pyrroline-3-hydroxy-5-carboxylate => H+ + Nicotinamide adenine dinucleotide - reduced + L-erythro-4-Hydroxyglutamate in the cytosol. L-1-pyrroline-3-hydroxy-5-carboxylate dehydrogenase (EC 1.2.1.88, 1.5.1, 1.5.1.12), no gene assigned.
- 2-Oxoglutarate + L-erythro-4-Hydroxyglutamate => L-Glutamate + 4-Hydroxy-2-oxoglutarate in the cytosol. L-erythro-4-Hydroxyglutamate_2-oxoglutarate aminotransferase (EC 2.6.1.23), no gene assigned.